One subsystem of Lactobacillus parafarraginis DSM 18390 = JCM 14109 (Tjmoutinho/Lactobacillus), a genome-scale metabolic model of Lentilactobacillus parafarraginis DSM 18390 = JCM 14109: 4 reactions and 5 genes.
The model file names no subsystems; reactions are grouped by the subsystem or pathway that their identifiers have in BiGG, VMH, KEGG or MetaCyc, so a group may be only a fragment of its pathway.

1. dTDPglucose 4,6-hydro-lyase, EC 4.2.1.46
   dTDPglucose → H2O + dTDP-4-oxo-6-deoxy-D-glucose  (cytosol)
   Genes: 1423786_._4_._peg_._2157

2. 1D-myo-Inositol 3-phosphate phosphohydrolase, EC 3.1.3.25
   H2O + Inositol 3-phosphate → Phosphate + L-Inositol  (cytosol)
   Genes: 1423786_._4_._peg_._456

3. ATP:streptomycin 6-phosphotransferase, EC 2.7.1.72
   ATP + Streptomycin ⇌ ADP + Streptomycin 6-phosphate  (cytosol)
   Genes: 1423786_._4_._peg_._109 or 1423786_._4_._peg_._2637

4. ATP:D-glucose 6-phosphotransferase, EC 2.7.1.1, 2.7.1.2
   ATP + D-Glucose ⇌ ADP + H+ + D-glucose-6-phosphate  (cytosol)
   Genes: 1423786_._4_._peg_._3096

Genes: 1423786_._4_._peg_._2157, 1423786_._4_._peg_._456, 1423786_._4_._peg_._109, 1423786_._4_._peg_._2637, 1423786_._4_._peg_._3096

Subsystem: Streptomycin biosynthesis